Reactions with no subsystem in Acinetobacter baumannii strain 470.771
Subsystem of iCN718 strain model 470.771, a genome-scale metabolic model of Acinetobacter baumannii strain 470.771. It holds 67 reactions and 28 genes.

1. Mannose 1 phosphate guanylyltransferase, EC 2.7.7.13
   GTP C10H12N5O14P3 + H+ + D-Mannose 1-phosphate <-> GDP-D-mannose + Diphosphate  (cytosol)

2. EXOPOLYS
   2.794 DTDP-L-rhamnose + 0.265 GDP-D-mannose + 2.117 D-Glucose -> 2.794 DTDP C10H13N2O11P2 + 0.265 UDP C9H11N2O12P2  (cytosol)

3. UMP kinase, EC 2.7.4.14, 2.7.4.22, 2.7.4.4
   ATP C10H12N5O13P3 + UMP C9H11N2O9P <-> ADP C10H12N5O10P2 + UDP C9H11N2O12P2  (cytosol)
   Genes: ABAYE2062 or ABAYE1577

4. Hydroxypyruvate isomerase, EC 5.3.1.22
   Hydroxypyruvate <-> 2-Hydroxy-3-oxopropanoate  (cytosol)
   Genes: ABAYE3188

5. L-aspartate oxidase, EC 1.4.3.16, 1.4.3.2
   L-Aspartate + H2O + O2 -> Hydrogen peroxide + Ammonium + Oxaloacetate  (cytosol)
   Genes: ABAYE0935

6. Coproporphyrinogen oxidase (O2 required), EC 1.3.3.3
   Coproporphyrinogen III + 2 H+ + O2 -> 2 CO2 + 2 H2O + Protoporphyrinogen IX  (cytosol)
   Genes: ABAYE0378

7. Acetate transporter
   Acetate [extracellular space] -> Acetate [cytosol]

8. Inorganic phosphate exchange, diffusion
   Phosphate [cytosol] -> Phosphate [extracellular space]
   Genes: ABAYE2820

9. 2-dehydro-3-deoxy-phosphogluconate aldolase, EC 4.1.3.16, 4.1.3.42
   4 Hydroxy 2 oxoglutarate C5H4O6 <-> Glyoxylate + Pyruvate  (cytosol)
   Genes: ABAYE3280

10. Glycolate dehydrogenase (NAD), EC 1.1.1.26, 1.1.1.29, 1.1.1.79
   Glyoxylate + H+ + NADH <-> Glycolate C2H3O3 + NAD+  (cytosol)

11. Glycolate dehydrogenase (NADP), EC 1.1.1.79
   Glyoxylate + H+ + NADPH <-> Glycolate C2H3O3 + NADP+  (cytosol)

12. Methylisocitrate lyase, EC 4.1.3.30
   Methylisocitrate <-> Pyruvate + Succinate  (cytosol)
   Genes: ABAYE3793

13. Acetolactate synthase (step 2)
   2-(alpha-Hydroxyethyl)thiamine diphosphate + Pyruvate -> (S)-2-Acetolactate + Thiamine diphosphate  (cytosol)
   Genes: (ABAYE2836 or ABAYE3239 or ABAYE3240) or ABAYE1030 or ABAYE0157 or (ABAYE1947 and ABAYE1948)

14. PDC
   2-(alpha-Hydroxyethyl)thiamine diphosphate <-> Acetaldehyde + Thiamine diphosphate  (cytosol)
   Genes: ABAYE1030

15. GGTP1
   5-l-glutamyl-peptide + Taurine C2H7NO3S -> 5-l-glutamyl-taurine + Peptide  (cytosol)
   Genes: ABAYE2905

16. GGTP2
   5-l-glutamyl-peptide + Se-methylselenocysteine -> Gamma-gamma-se-methylselenocysteine + Peptide  (cytosol)
   Genes: ABAYE2905

17. (3R)-3-Hydroxybutanoyl-CoA hydro-lyase, EC 4.2.1.55
   (R)-3-Hydroxybutyryl-CoA <-> Crotonoyl-CoA + H2O  (cytosol)
   Genes: ABAYE2836 or ABAYE3239 or ABAYE3240

18. Valine transaminase, EC 2.6.1.42, 2.6.1.6
   2-Oxoglutarate + L-Valine <-> 3-Methyl-2-oxobutanoate + L-Glutamate  (cytosol)
   Genes: ABAYE0483

19. PROTEIN
   0.488 L-Alanine + 0.281 L-Arginine + 0.229 L-Asparagine + 0.229 L-Aspartate + 40 ATP C10H12N5O13P3 + 0.087 L-Cysteine + 0.25 L-Glutamine + 0.25 L-Glutamate + 0.582 Glycine + 0.09 L-Histidine + 0.276 L-Isoleucine + 0.428 L-Leucine + 0.326 L-Lysine + 0.146 L-Methionine + 0.176 L-Phenylalanine + 0.21 L-Proline + 0.205 L-Serine + 0.241 L-Threonine + 0.054 L-Tryptophan + 0.131 L-Tyrosine + 0.402 L-Valine -> 40 ADP C10H12N5O10P2 + 40 Phosphate + protein  (cytosol)

20. MTAM_1
   5-Formyltetrahydrofolate + 2 H+ <-> H2O + 5,10-Methenyltetrahydrofolate  (cytosol)

21. Sodium transport (uniport)
   Sodium [extracellular space] <-> Sodium [cytosol]

22. O2 transport  diffusion
   O2 [extracellular space] <-> O2 [cytosol]

23. Undecaprenyl diphosphate synthase, EC 2.5.1, 2.5.1.31, 2.5.1.
   Farnesyl diphosphate + 8 Isopentenyl diphosphate -> 8 Diphosphate + Undecaprenyl diphosphate  (cytosol)

24. 4-(cytidine 5'-diphospho)-2-C-methyl-D-erythritol kinase, EC 2.7.1.148
   4-(cytidine 5'-diphospho)-2-C-methyl-D-erythritol + ATP C10H12N5O13P3 -> 2-phospho-4-(cytidine 5'-diphospho)-2-C-methyl-D-erythritol + ADP C10H12N5O10P2 + H+  (cytosol)

25. Isopentenyl-diphosphate D-isomerase, EC 5.3.3.2
   Isopentenyl diphosphate -> Dimethylallyl diphosphate  (cytosol)

26. 1-hydroxy-2-methyl-2-(E)-butenyl 4-diphosphate reductase (dmpp), EC 1.17.1.2
   1-hydroxy-2-methyl-2-(E)-butenyl 4-diphosphate + H+ + NADH -> Dimethylallyl diphosphate + H2O + NAD+  (cytosol)

27. ATP synthase (four protons for one ATP), EC 3.6.3.14
   ADP C10H12N5O10P2 [cytosol] + 4 H+ [extracellular space] + Phosphate [cytosol] <-> ATP C10H12N5O13P3 [cytosol] + H2O [cytosol] + 3 H+ [cytosol]

28. PYR5CD2
   1-Pyrroline-5-carboxylate + 2 H2O + NADP+ -> L-Glutamate + H+ + NADH  (cytosol)

29. L arabinoase extracellular transport
   L-Arabinose [extracellular space] -> L-Arabinose [cytosol]

30. D-galactose transport via ABC system, EC 3.6.3.17
   ATP C10H12N5O13P3 [cytosol] + D-Galactose [extracellular space] + H2O [cytosol] -> ADP C10H12N5O10P2 [cytosol] + D-Galactose [cytosol] + H+ [cytosol] + Phosphate [cytosol]

31. Mannose transport via ABC transporter
   ATP C10H12N5O13P3 [cytosol] + H2O [cytosol] + D-Mannose [extracellular space] -> ADP C10H12N5O10P2 [cytosol] + H+ [cytosol] + D-Mannose [cytosol] + Phosphate [cytosol]

32. Glycerol transport via channel
   Glycerol [cytosol] -> Glycerol [extracellular space]

33. D xylose reversible transport
   D-Xylose [extracellular space] -> D-Xylose [cytosol]

34. D-ribose transport via ABC system, EC 3.6.3.17
   ATP C10H12N5O13P3 [cytosol] + H2O [cytosol] + D-Ribose [extracellular space] -> ADP C10H12N5O10P2 [cytosol] + H+ [cytosol] + Phosphate [cytosol] + D-Ribose [cytosol]

35. L-rhamnose transport (ATP-dependent)
   ATP C10H12N5O13P3 [cytosol] + H2O [cytosol] + L-Rhamnose [extracellular space] -> ADP C10H12N5O10P2 [cytosol] + H+ [cytosol] + Phosphate [cytosol] + L-Rhamnose [cytosol]

36. D-aspartate transport, extracellular
   D-Aspartate [cytosol] -> D-Aspartate [extracellular space]

37. Maltotriose transport via ABC system, EC 3.6.3
   ATP C10H12N5O13P3 [cytosol] + H2O [cytosol] + Maltotriose C18H32O16 [extracellular space] -> ADP C10H12N5O10P2 [cytosol] + H+ [cytosol] + Maltotriose C18H32O16 [cytosol] + Phosphate [cytosol]

38. Inositol transport in via ABC transport
   ATP C10H12N5O13P3 [cytosol] + H2O [cytosol] + Myo-Inositol [extracellular space] -> ADP C10H12N5O10P2 [cytosol] + H+ [cytosol] + Myo-Inositol [cytosol] + Phosphate [cytosol]

39. Propionate transport inout via proton symport
   H+ [extracellular space] + Propionate (n-C3:0) [extracellular space] -> H+ [cytosol] + Propionate (n-C3:0) [cytosol]

40. D malate transport in via proton symport
   H+ [extracellular space] + D-Malate [extracellular space] -> H+ [cytosol] + D-Malate [cytosol]

41. Pyruvate transport in via proton symport
   H+ [extracellular space] + Pyruvate [extracellular space] -> H+ [cytosol] + Pyruvate [cytosol]

42. LACLt2
   L-Lactate [extracellular space] <-> L-Lactate [cytosol]
   Genes: ABAYE3799

43. 2-Oxobutanoate transport (transport mechanism unknown - evidence from biolog data)
   2-Oxobutanoate [extracellular space] <-> 2-Oxobutanoate [cytosol]

44. 2-Oxobutanoate formate lyase, EC 2.3.1, 2.3.1.54
   2-Oxobutanoate + CoA -> Formate + Propanoyl-CoA  (cytosol)

45. GAR transformylase-T, EC 2.1.2, 2.1.2.-
   ATP C10H12N5O13P3 + Formate + N1-(5-Phospho-D-ribosyl)glycinamide -> ADP C10H12N5O10P2 + N2-Formyl-N1-(5-phospho-D-ribosyl)glycinamide + H+ + Phosphate  (cytosol)
   Genes: ABAYE2179

46. FGFT
   N2-Formyl-N1-(5-phospho-D-ribosyl)glycinamide + 3 H+ + 5,6,7,8-Tetrahydrofolate -> N1-(5-Phospho-D-ribosyl)glycinamide + H2O + 5,10-Methenyltetrahydrofolate  (cytosol)
   Genes: ABAYE0888 or ABAYE2179

47. Purine-nucleoside phosphorylase (Adenosine), EC 2.4.2.1
   Adenosine + Phosphate <-> Adenine + Alpha-D-Ribose 1-phosphate  (cytosol)
   Genes: ABAYE0062

48. Glycine oxidase, EC 1.4.3.19, 1.4.3.3
   Glycine + H2O + O2 -> Glyoxylate + Hydrogen peroxide + Ammonium  (cytosol)
   Genes: ABAYE2910

49. HPOXR
   2 Hydrogen peroxide -> 2 H2O + 2 O2  (cytosol)

50. Methyl cis aconitase
   2-Methylcitrate -> Methylisocitrate  (cytosol)

51. 3-oxopropionyl-CoA:NAD+ oxidoreductase
   H+ + Malonyl CoA C24H33N7O19P3S + NADPH -> 3-oxopropionyl-CoA + H2O + NADP+  (cytosol)

52. 3-hydroxypropionyl-CoA:NADP+ oxidoreductase, EC 1.1.1.-
   3-oxopropionyl-CoA + H+ + NADPH -> 3-Hydroxypropionyl-CoA + NADP+  (cytosol)

53. Citrate lyase, EC 4.1.3.6
   Citrate -> Acetate + Oxaloacetate  (cytosol)

54. GLCD
   D-Glucose + NADP+ -> D-Gluconate + NADPH  (cytosol)
   Genes: ABAYE0351

55. ARApts
   Phosphoenolpyruvate [cytosol] + D-Xylose [extracellular space] -> Pyruvate [cytosol] + D-Xylulose 5-phosphate [cytosol]

56. XYLpts
   D-Xylose [extracellular space] -> D-Xylulose 5-phosphate [cytosol]

57. Nitrite transport, extracellular
   Nitrite [extracellular space] -> Nitrite [cytosol]
   Genes: ABAYE1150 or ABAYE1725 or ABAYE1785

58. DNA
   4.4 ATP C10H12N5O13P3 + 0.987 DATP C10H12N5O12P3 + 0.631 DCTP C9H12N3O13P3 + 0.631 DGTP C10H12N5O13P3 + 0.987 DTTP C10H13N2O14P3 -> 4.4 ADP C10H12N5O10P2 + 4.4 Phosphate + 3.237 Diphosphate  (cytosol)

59. Dna sink transport reaction
   ->

60. RNA
   2.045 ATP C10H12N5O13P3 + 0.686 CTP C9H12N3O14P3 + 0.92 GTP C10H12N5O14P3 + 0.689 UTP C9H11N2O15P3 -> 1.25 ADP C10H12N5O10P2 + 1.25 Phosphate + 3.091 Diphosphate + RNA c  (cytosol)

61. CAV
   0.163 CoA + 0.159 FAD + 0.274 FMN C17H19N4O9P + 0.405 Menaquinone 8 + 0.188 NAD+ + 0.168 NADP+ + 0.739 Pyridoxine + 0.281 5,6,7,8-Tetrahydrofolate -> Cav c  (cytosol)

62. PHOSPHOLIPID
   0.12 2-Acyl-sn-glycero-3-phosphoethanolamine (n-C16:0) + 0.168 Cardiolipin (tetrahexadecanoyl, n-C16:0) + 0.548 Phosphatidylethanolamine (dihexadecanoyl, n-C16:0) + 0.302 Phosphatidylglycerol (dihexadecanoyl, n-C16:0) -> Phospholipid c  (cytosol)

63. LIPIDS
   0.157 Beta hydroxy dodecanoic acid + 0.058 Decanoyl acyl carrier protein + 0.185 Dodecanoyl-ACP + 0.067 Heptadecanoyl-ACP + 0.06 Heptadecenoyl-ACP + 1.082 Hexanoyl acyl carrier protein + 0.74 Hexadecenoyl-ACP + 0.032 Octanoyl acyl carrier protein + 1.443 Octadecenoyl-ACP + 0.012 Pentadecanoyl-ACP + 0.013 Tetradecanoyl-ACP -> 3.692 Acyl carrier protein + Lipids c  (cytosol)

64. LPS_1
   0.079 Beta hydroxy dodecanoic acid + 0.071 Beta hydroxy tetradecanoic acid + 0.037 Dodecanoyl-ACP + 0.018 DTDP-L-rhamnose + 0.821 D-Glucose + 0.014 Hexanoyl acyl carrier protein + 0.182 3-Deoxy-D-manno-2-octulosonate + 0.009 Octanoyl acyl carrier protein + 0.008 Octadecenoyl-ACP + 0.255 UDP N acetyl D galactosamine C17H25N3O17P2 + 0.365 UDP-N-acetyl-D-glucosamine + 0.656 UDPgalactose -> 0.068 Acyl carrier protein + 0.068 DTDP C10H13N2O11P2 + Lps c + 1.276 UDP C9H11N2O12P2  (cytosol)

65. 5-methyltetrahydropteroyltriglutamate methyltransferase
   S-Adenosyl-L-homocysteine + H+ + 5 Methyltetrahydropteroyltri L glutamate C25H36N8O12 -> S-Adenosyl-L-methionine + Tetrahydropteroyltri L glutamate C24H34N8O12  (cytosol)

66. ABAH
   2-Octaprenyl-3-methyl-6-methoxy- 1,4-benzoquinol + S-Adenosyl-L-methionine <-> S-Adenosyl-L-homocysteine + H+ + Ubiquinone-8  (cytosol)
   Genes: ABAYE3834

67. Homocysteine S-methyltransferase, EC 2.1.1, 2.1.1.10
   S-Adenosyl-L-methionine + L-Homocysteine -> S-Adenosyl-L-homocysteine + H+ + L-Methionine  (cytosol)
   Genes: ABAYE2871

Genes: ABAYE3188, ABAYE3793, ABAYE2062, ABAYE1577, ABAYE0935, ABAYE0378, ABAYE2820, ABAYE3280, ABAYE2905, ABAYE1030, ABAYE2836, ABAYE3239, ABAYE3240, ABAYE0483, ABAYE0888, ABAYE2179, ABAYE0157, ABAYE1947, ABAYE1948, ABAYE3799, ABAYE0062, ABAYE3834, ABAYE2871, ABAYE2910, ABAYE0351, ABAYE1150, ABAYE1725, ABAYE1785